SRR9274702.asm1 (Gibbons-Lab/2021_microbiome_course_data): Nucleotides and nucleic acids
Organism: an organism or community that the file does not name
8 reactions and 3 genes.
The model file names no subsystems; reactions are grouped by the subsystem or pathway that their identifiers have in BiGG, VMH, KEGG or MetaCyc, so a group may be only a fragment of its pathway.

- GTP + NAD+ => GDP + H+ + NADP+ in the cytosol. NAD kinase  GTP (EC 2.7.1.23), encoded by k141_53_115.
- DATP + NAD+ => DADP + H+ + NADP+ in the cytosol. NAD kinase  dATP (EC 2.7.1.23), encoded by k141_53_115.
- DGTP + NAD+ => DGDP + H+ + NADP+ in the cytosol. NAD kinase  dGTP (EC 2.7.1.23), encoded by k141_53_115.
- DCTP + NAD+ => DCDP + H+ + NADP+ in the cytosol. NAD kinase  dCTP (EC 2.7.1.23), encoded by k141_53_115.
- DTTP + NAD+ => DTDP + H+ + NADP+ in the cytosol. NAD kinase  dTTP (EC 2.7.1.23), encoded by k141_53_115.
- ATP + N2-Formyl-N1-(5-phospho-D-ribosyl)glycinamide + L-Glutamine + H2O => ADP + 2-(Formamido)-N1-(5-phospho-D-ribosyl)acetamidine + L-Glutamate + 2 H+ + Phosphate in the cytosol. Phosphoribosylformylglycinamidine synthase (EC 6.3.5.3), encoded by k141_53_49.
- ATP + 2-(Formamido)-N1-(5-phospho-D-ribosyl)acetamidine => ADP + 5-amino-1-(5-phospho-D-ribosyl)imidazole + H+ + Phosphate in the cytosol. Phosphoribosylaminoimidazole synthetase (EC 6.3.3.1), encoded by k141_53_33.
- 2 H2O + O2 + Urate => Allantoin + CO2 + Hydrogen peroxide in the cytosol. Uricase (EC 1.7.3.3), no gene assigned.